One subsystem of 2702.104 (emmamglass/bacterialvaginosis_interactions), a genome-scale metabolic model of Gardnerella vaginalis: 8 reactions and 5 genes.
The model file names no subsystems; reactions are grouped by the subsystem or pathway that their identifiers have in BiGG, VMH, KEGG or MetaCyc, so a group may be only a fragment of its pathway.
The model names genes by KEGG entries, such as ful:C4N20_06915. These are probably homologs, not this organism's own genes.

1. Gtp 8,9-Hydrolase, EC 3.5.4.16
   GTP + H2O -> Formamidopyrimidine nucleoside triphosphate + H+  (cytosol)
   Genes: ful:C4N20_06915

2. Formamidopyrimidine Nucleoside Triphosphate Amidohydrolase, EC 3.5.4.16
   H2O + Formamidopyrimidine nucleoside triphosphate <-> Formate + 2,5-Diaminopyrimidine nucleoside triphosphate + H+  (cytosol)
   Genes: ful:C4N20_06915

3. 2,5-Diaminopyrimidine Nucleoside Triphosphate Mutase, EC 3.5.4.16
   2,5-Diaminopyrimidine nucleoside triphosphate <-> 2,5-Diamino-6-(5'-triphosphoryl-3',4'-trihydroxy-2'-oxopentyl)- amino-4-oxopyrimidine  (cytosol)
   Genes: ful:C4N20_06915

4. 2-Amino-4-Hydroxy-6-(Erythro-1,2,3-Trihydroxypropyl) Dihydropteridine Triphosphate Hydrolase, EC 3.5.4.16
   2,5-Diamino-6-(5'-triphosphoryl-3',4'-trihydroxy-2'-oxopentyl)- amino-4-oxopyrimidine -> 7,8-Dihydroneopterin 3'-triphosphate + H2O  (cytosol)
   Genes: ful:C4N20_06915

5. Aminodeoxychorismate Synthase, EC 2.6.1.85
   L-Glutamine + Chorismate <-> ADC + L-Glutamate  (cytosol)
   Genes: rha:RHA1_ro06665 or hco:LOKO_02855

6. 7,8-dihydrofolate synthetase, EC 6.3.2.12, 6.3.2.17
   Dihydropteroate + ATP + L-Glutamate -> ADP + Phosphate + H+ + Dihydrofolate  (cytosol)
   Genes: gvg:HMPREF0421_21186

7. Dihydroneopterin Aldolase, EC 4.1.2.25
   Dihydroneopterin <-> Glycolaldehyde + 6-hydroxymethyl dihydropterin  (cytosol)
   Genes: gvh:HMPREF9231_1112

8. 2-amino-4-hydroxy-6-hydroxymethyldihydropteridine diphosphokinase, EC 2.7.6.3
   6-hydroxymethyl dihydropterin + ATP <-> 2-Amino-4-hydroxy-6-hydroxymethyl-7-8-dihydropteridinediphosphate + AMP + 2 H+  (cytosol)
   Genes: gvh:HMPREF9231_1112

Subsystem: Folate biosynthesis